One subsystem of Path2Models BMID000000141789, a genome-scale metabolic model of Helicobacter pylori (strain HPAG1): 29 reactions and 34 genes.
The model assigns no subsystems; reactions are grouped by the KEGG pathway of their KEGG reaction, so a group may be only a fragment of its pathway. Arrows are two-way because the pipeline did not curate directions.

- H2O + D-glyceraldehyde 3-phosphate + L-tryptophan zwitterion <-> L-serine + (1S,2R)-1-C-(indol-3-yl)glycerol 3-phosphate(2-) in the intracellular. L-serine hydro-lyase [adding 1-C-(indol-3-yl)glycerol 3-phosphate; L-tryptophan and glyceraldehyde-3-phosphate-forming] (EC 4.2.1.20), encoded by HPAG1_1234 or HPAG1_1235 or MetaCyc_GH1F_1268_MONOMER or MetaCyc_GH1F_1269_MONOMER.
- indole + D-glyceraldehyde 3-phosphate <-> (1S,2R)-1-C-(indol-3-yl)glycerol 3-phosphate(2-) in the intracellular. (1S,2R)-1-C-(indol-3-yl)glycerol 3-phosphate D-glyceraldehyde-3-phosphate-lyase (EC 4.1.2.8, 4.2.1.20), encoded by HPAG1_1235 or MetaCyc_GH1F_1268_MONOMER or MetaCyc_GH1F_1269_MONOMER.
- H(+) + 1-(2-carboxylatophenylamino)-1-deoxy-D-ribulose 5-phosphate(3-) <-> CO(2) + H2O + (1S,2R)-1-C-(indol-3-yl)glycerol 3-phosphate(2-) in the intracellular. 1-(2-Carboxyphenylamino)-1-deoxy-D-ribulose-5-phosphate carboxy-lyase(cyclizing) (EC 4.1.1.48), encoded by HPAG1_0278 or HPAG1_1233 or MetaCyc_GH1F_1267_MONOMER.
- prephenate + NAD(+) <-> NADH(2-) + CO(2) + 3-(4-hydroxyphenyl)pyruvate in the intracellular. Prephenate:NAD+ oxidoreductase(decarboxylating) (EC 1.3.1.12, 1.3.1.43, 1.3.1.52), encoded by HPAG1_1326 or MetaCyc_GH1F_1360_MONOMER.
- 2-oxoglutarate + L-tyrosine zwitterion <-> 3-(4-hydroxyphenyl)pyruvate + L-glutamate in the intracellular. L-tyrosine:2-oxoglutarate aminotransferase (EC 2.6.1.1, 2.6.1.5, 2.6.1.57, 2.6.1.9), encoded by HPAG1_0655.
- CO(2) + 3-(4-hydroxyphenyl)pyruvate + NADPH <-> NADP(+) + prephenate in the intracellular. Prephenate:NADP+ oxidoreductase(decarboxylating) (EC 1.3.1.13, 1.3.1.43), encoded by HPAG1_1326.
- H(+) + NADPH + 3-Dehydroshikimate <-> NADP(+) + shikimate in the intracellular. Shikimate:NADP+ 3-oxidoreductase (EC 1.1.1.25, 1.1.1.282), encoded by HPAG1_1192 or MetaCyc_GH1F_1226_MONOMER.
- H(+) + 3-phosphoshikimate + ADP <-> ATP + shikimate in the intracellular. ATP:shikimate 3-phosphotransferase (EC 2.7.1.71), encoded by HPAG1_0155 or MetaCyc_GH1F_162_MONOMER.
- 3-Dehydroshikimate + pyrroloquinoline quinol(3-) <-> pyrroloquinoline quinone + shikimate in the intracellular. Shikimate:pyrroloquinoline-quinone 3-oxidoreductase (EC 1.1.5.8, 1.1.99.25), encoded by HPAG1_1192.
- H(+) + NADH(2-) + 3-Dehydroshikimate <-> shikimate + NAD(+) in the intracellular. shikimate:NAD+ 3-oxidoreductase (EC 1.1.1.-, 1.1.1.25, 1.1.1.282), encoded by HPAG1_1192.
- H2O + NAD(+) + L-phenylalanine <-> H(+) + NADH(2-) + NH4(+) + keto-phenylpyruvate in the intracellular. L-phenylalanine:NAD+ oxidoreductase (deaminating) (EC 1.4.1.20, 1.4.1.9), encoded by HPAG1_0655.
- H(+) + anthranilate + H2O + pyruvate <-> NH4(+) + chorismate(2-) in the intracellular. chorismate pyruvate-lyase (amino-accepting; anthranilate-forming) (EC 4.1.3.27), encoded by HPAG1_1230 or HPAG1_1231.
- chorismate(2-) + phosphate <-> 5-O-(1-carboxylatovinyl)-3-phosphonatoshikimate in the intracellular. 5-O-(1-Carboxyvinyl)-3-phosphoshikimate phosphate-lyase (chorismate-forming) (EC 4.2.3.5), encoded by HPAG1_0648 or MetaCyc_GH1F_658_MONOMER.
- 3-phosphoshikimate + phosphoenolpyruvate <-> 5-O-(1-carboxylatovinyl)-3-phosphonatoshikimate + phosphate in the intracellular. Phosphoenolpyruvate:3-phosphoshikimate 5-O-(1-carboxyvinyl)-transferase (EC 2.5.1.19), encoded by HPAG1_0991 or MetaCyc_GH1F_1014_MONOMER.
- H(+) + anthranilate + pyruvate + L-glutamate <-> chorismate(2-) + L-glutamine zwitterion in the intracellular. Chorismate pyruvate-lyase (amino-accepting) (EC 4.1.3.27), encoded by HPAG1_1230 or HPAG1_1231 or MetaCyc_GH1F_1264_MONOMER or MetaCyc_GH1F_1265_MONOMER.
- chorismate(2-) <-> prephenate in the intracellular. Chorismate pyruvatemutase (EC 5.4.99.5), encoded by HPAG1_0293 or MetaCyc_GH1F_4_MONOMER.
- 2-oxoglutarate + L-arogenate(1-) <-> prephenate + L-glutamate in the intracellular. L-arogenate:2-oxoglutarate aminotransferase (EC 2.6.1.79), encoded by MetaCyc_GH1F_665_MONOMER.
- 2-oxoglutarate + L-phenylalanine <-> keto-phenylpyruvate + L-glutamate in the intracellular. L-Phenylalanine:2-oxoglutarate aminotransferase (EC 2.6.1.1, 2.6.1.24, 2.6.1.42, 2.6.1.5, 2.6.1.57, 2.6.1.58, 2.6.1.60, 2.6.1.7, 2.6.1.9), encoded by HPAG1_0655 or MetaCyc_GH1F_665_MONOMER.
- H2O + dioxygen + L-phenylalanine <-> NH4(+) + keto-phenylpyruvate + hydrogen peroxide in the intracellular. L-Phenylalanine:oxygen oxidoreductase (deaminating) (EC 1.4.3.2), encoded by HPAG1_0655.
- H(+) + H2O + dioxygen + L-tyrosine zwitterion <-> H(+) + NH4(+) + 3-(4-hydroxyphenyl)pyruvate + hydrogen peroxide in the intracellular. L-Tyrosine:oxygen oxidoreductase (deaminating) (EC 1.4.3.2), encoded by HPAG1_0655.
- pyruvate + L-tyrosine zwitterion <-> 3-(4-hydroxyphenyl)pyruvate + L-alanine zwitterion in the intracellular. L-tyrosine:pyruvate aminotransferase (EC 2.6.1.58), encoded by HPAG1_0655.
- pyruvate + L-phenylalanine <-> keto-phenylpyruvate + L-alanine zwitterion in the intracellular. L-phenylalanine:pyruvate aminotransferase (EC 2.6.1.58), encoded by HPAG1_0655.
- H(+) + L-arogenate(1-) <-> CO(2) + H2O + L-phenylalanine in the intracellular. L-arogenate hydro-lyase (decarboxylating; L-phenylalanine-forming) (EC 4.2.1.51, 4.2.1.91), encoded by MetaCyc_GH1F_1138_MONOMER.
- H2O + L-tryptophan zwitterion <-> indole + L-serine in the intracellular. L-serine hydro-lyase (adding indole; L-tryptophan-forming) (EC 4.2.1.122, 4.2.1.20), encoded by HPAG1_1234 or HPAG1_1235 or MetaCyc_GH1F_1268_MONOMER or MetaCyc_GH1F_1269_MONOMER.
- H2O + D-erythrose 4-phosphate(2-) + phosphoenolpyruvate <-> 7-phospho-2-dehydro-3-deoxy-D-arabino-heptonate + phosphate in the intracellular. Phosphoenolpyruvate:D-erythrose-4-phosphate C-(1-carboxyvinyl)transferase (phosphate hydrolysing, 2-carboxy-2-oxoethyl-forming) (EC 2.5.1.54, 4.1.2.15), encoded by HPAG1_0132 or MetaCyc_GH1F_139_MONOMER.
- (-)-3-dehydroquinate + phosphate <-> 7-phospho-2-dehydro-3-deoxy-D-arabino-heptonate in the intracellular. 2-Dehydro-3-deoxy-D-arabino-heptonate 7-phosphate phosphate-lyase (cyclyzing) (EC 4.2.3.4, 4.6.1.3), encoded by HPAG1_0285 or MetaCyc_GH1F_294_MONOMER.
- anthranilate + 5-phosphoribosyl diphosphate <-> diphosphate(3-) + N-(5-phosphonato-beta-D-ribosyl)anthranilate in the intracellular. N-(5-Phospho-D-ribosyl)anthranilate:pyrophosphate phosphoribosyl-transferase (EC 2.4.2.18), encoded by HPAG1_1232 or MetaCyc_GH1F_1266_MONOMER.
- N-(5-phosphonato-beta-D-ribosyl)anthranilate <-> 1-(2-carboxylatophenylamino)-1-deoxy-D-ribulose 5-phosphate(3-) in the intracellular. N-(5-Phospho-beta-D-ribosyl)anthranilate ketol-isomerase (EC 5.3.1.24), encoded by HPAG1_1233 or MetaCyc_GH1F_1267_MONOMER.
- H2O + 3-Dehydroshikimate <-> (-)-3-dehydroquinate in the intracellular. 3-Dehydroquinate hydro-lyase (EC 4.2.1.10), encoded by HPAG1_0409 or MetaCyc_GH1F_420_MONOMER.

Subsystem: Phenylalanine, tyrosine and tryptophan biosynthesis